One subsystem of AGORA2 Escherichia coli H263, a genome-scale metabolic model of Escherichia coli H263, version 2.01: 18 reactions and 28 genes.

1. 5-Hydroxy-L-Tryptophan Decarboxy-Lyase, EC 4.1.1.28
   5-hydroxy-L-tryptophan + H+ → CO2 + Serotonin  (cytosol)
   Genes: ERLG_RS03210 or WP_001005584.1
   MetaNetX MNXR95078

2. 5-Hydroxykynurenamine Decarboxy-Lyase, EC 4.1.1.28
   5-hydroxykynurenine + H+ → 5-Hydroxykynurenamine + CO2  (cytosol)
   Genes: WP_001005584.1 or ERLG_RS03210
   MetaNetX MNXR279

3. Acetyl Coenzyme A C-Acetyltransferase, EC 2.3.1.9
   2 Acetyl-CoA ⇌ Acetoacetyl-CoA + CoA  (cytosol)
   Genes: (ERLG_RS01595 or ERLG_RS10325 or WP_000438747.1 or WP_000531977.1) or (ERLG_RS01595 or ERLG_RS10875 or ERLG_RS16965 or WP_000786536.1 or WP_000656017.1 or ERLG_RS10325)
   Rhea 21039; KEGG R00238; MetaNetX MNXR95194

4. anthranilate synthase, EC 4.1.3.27
   chorismate + L-glutamine → anthranilate + L-glutamate + H+ + Pyruvate  (cytosol)
   Genes: 656390.3.5025_1.peg or 656390.3.5026_2_5.peg
   MetaNetX MNXR32743

5. anthranilate phosphoribosyltransferase, EC 2.4.2.18
   anthranilate + 5-Phospho-alpha-D-ribose 1-diphosphate → Diphosphate + N-(5-Phospho-D-ribosyl)anthranilate  (cytosol)
   Genes: 656390.3.5026_2_5.peg
   MetaNetX MNXR68365

6. phosphoribosylanthranilate isomerase, EC 5.3.1.24
   N-(5-Phospho-D-ribosyl)anthranilate ⇌ 1-(2-Carboxyphenylamino)-1-deoxy-D-ribulose 5-phosphate  (cytosol)
   Genes: 656390.3.5027_9_6.peg
   MetaNetX MNXR4422

7. indole-3-glycerol-phosphate synthase, EC 4.1.1.48
   1-(2-Carboxyphenylamino)-1-deoxy-D-ribulose 5-phosphate + H+ → C-(3-Indolyl)-glycerol 3-phosphate + CO2 + H2O  (cytosol)
   Genes: 656390.3.5027_9_6.peg
   MetaNetX MNXR3091

8. tryptophan synthase (indoleglycerol phosphate), EC 4.2.1.20
   C-(3-Indolyl)-glycerol 3-phosphate + L-serine → Glyceraldehyde 3-phosphate + H2O + L-tryptophan  (cytosol)
   Genes: 656390.3.5028_11.peg or 656390.3.5029_10.peg
   MetaNetX MNXR7565

9. (1S,2R)-1-C-(indol-3-yl)glycerol 3-phosphate, EC 4.2.1.20
   C-(3-Indolyl)-glycerol 3-phosphate ⇌ Glyceraldehyde 3-phosphate + Indole  (cytosol)
   Genes: (ERLG_RS00775 and ERLG_RS00780) or ERLG_RS23390
   MetaNetX MNXR9546

10. tryptophan synthase (indole), EC 4.2.1.122, 4.2.1.20
   Indole + L-serine → H2O + L-tryptophan  (cytosol)
   Genes: (ERLG_RS00775 and ERLG_RS00780) or ERLG_RS23390

11. L-Tryptophan Decarboxy-Lyase, EC 4.1.1.28
   H+ + L-tryptophan → CO2 + Tryptamine  (cytosol)
   Genes: WP_001005584.1 or ERLG_RS03210
   Rhea 30342; KEGG R00685; MetaNetX MNXR101250

12. Tryptophan 2-monooxygenase, EC 1.13.12.3
   O2 + L-tryptophan → CO2 + H2O + Indole-3-acetamide  (cytosol)
   MetaNetX MNXR7538

13. Tryptophanase (L-tryptophan) irreversible
   H2O + L-tryptophan → Indole + Ammonium + Pyruvate  (cytosol)

14. anthranilate synthase 2, EC 4.1.3.27
   chorismate + Ammonium → anthranilate + H2O + H+ + Pyruvate  (cytosol)
   Genes: (ERLG_RS00795 and ERLG_RS00790) or (WP_000052170.1 or ERLG_RS23495)
   MetaNetX MNXR81688

15. 5-(2-Formylethyl)-4,6-dihydroxypicolinate: NADP+ Oxidoreductase
   5-(beta-Formylethyl)-4,6-dihydroxypicolinate + H2O + NADP+ ⇌ 5-(beta-Carboxyethyl)-4,6-dihydroxypicolinate + 2 H+ + NADPH  (cytosol)
   Genes: ERLG_RS04845 or WP_001289178.1 or WP_000799949.1

16. 5-(2-Formylethyl)-4,6-dihydroxypicolinate: NAD+ Oxidoreductase
   5-(beta-Formylethyl)-4,6-dihydroxypicolinate + H2O + NAD+ ⇌ 5-(beta-Carboxyethyl)-4,6-dihydroxypicolinate + 2 H+ + NADH  (cytosol)
   Genes: WP_001289178.1 or ERLG_RS04845 or WP_000799949.1

17. Catalase, EC 1.11.1.6
   2 3-hydroxyanthranilate + 4 O2 → Cinnavalininate + 2 Hydrogen peroxide + 4 H+ + 2 superoxide  (cytosol)
   Genes: ERLG_RS13605 or ERLG_RS03145
   KEGG R02670

18. Picolinic Acid Decarboxylase, EC 4.1.1.45
   cis,cis-2-amino-3-(3-oxoprop-1-enyl)but-2-enedioate + H+ → 2-aminomuconate 6-semialdehyde(1-) + CO2  (cytosol)
   Genes: WP_001309803.1
   Rhea 16560; KEGG R04323; MetaNetX MNXR102410

Subsystem: Tryptophan metabolism